NL_bin_10_pep (JianfengLiu1/Biohydrogen_GEMs_iMeta): Nucleotide Metabolism
Organism: an organism or community that the file does not name
9 reactions and 7 genes.
The model file names no subsystems; reactions are grouped by the subsystem or pathway that their identifiers have in BiGG, VMH, KEGG or MetaCyc, so a group may be only a fragment of its pathway.

- AMP + Inorganic triphosphate <-> ADP + Diphosphate in the cytosol. Adenylate kinase (Inorganic triphosphate) (EC 2.7.4.3), encoded by NL_bin_10_GM000381.
- ATP + CO2 + Ammonium -> ADP + Carbamoyl phosphate + 2 H+ in the cytosol. Carbamate kinase, encoded by NL_bin_10_GM000529.
- CMP + H2O + H+ -> Ammonium + UMP in the cytosol. CMP deaminase (EC 3.5.4.12), encoded by NL_bin_10_GM001584.
- ATP + Ammonium + UTP -> ADP + CTP + 2 H+ + Phosphate in the cytosol. CTP synthase  NH3 (EC 6.3.4.2), encoded by NL_bin_10_GM001922.
- ATP + Deoxyadenosine -> ADP + DAMP + H+ in the cytosol. Deoxyadenosine kinase, encoded by NL_bin_10_GM000732 or NL_bin_10_GM001457.
- ATP + Deoxyguanosine -> ADP + DGMP + H+ in the cytosol. ATP deoxyguanosine 5'-phosphotransferase, encoded by NL_bin_10_GM000732 or NL_bin_10_GM001457.
- 5-Methylcytosine + H2O + H+ -> Ammonium + Thymine in the cytosol. 5-Methylcytosine aminohydrolase (EC 3.5.4.1), encoded by NL_bin_10_GM000388.
- DTTP + NAD+ <-> DTDP + NADP+ + H+ in the cytosol. NAD kinase dTTP, no gene assigned.
- ATP + Thymidine -> ADP + DTMP + H+ in the cytosol. Thymidine kinase (ATP:thymidine), no gene assigned.

Genes: NL_bin_10_GM000381, NL_bin_10_GM000529, NL_bin_10_GM001584, NL_bin_10_GM001922, NL_bin_10_GM000732, NL_bin_10_GM001457, NL_bin_10_GM000388